Cardiolipin Biosynthesis CL(i-12:0/i-17:0/a-15:0/i-13:0)[rac] (PW473735)

Organism: Homo sapiens
Category: Metabolic

Reactions among these elements
1. Dihydroxyacetone phosphate + NADH => Glycerol 3-phosphate + NAD; catalyst: Glycerol-3-phosphate dehydrogenase [NAD(+)], cytoplasmic (GPD1)
2. Isododecanoyl-CoA + Glycerol 3-phosphate => Coenzyme A + LysoPA(i-12:0/0:0); catalyst: Glycerol-3-phosphate acyltransferase (GPAM)
3. LysoPA(i-12:0/0:0) + Isoheptadecanoyl-CoA => PA(i-12:0/i-17:0) + Coenzyme A; catalyst: 1-Acyl-sn-glycerol-3-phosphate acyltransferase epsilon (AGPAT5)
4. Cytidine triphosphate + PA(i-12:0/i-17:0) => Pyrophosphate + CDP-DG(i-12:0/i-17:0); catalyst: Phosphatidate cytidylyltransferase 2 (CDS2)
5. CDP-DG(i-12:0/i-17:0) + Glycerol 3-phosphate => PGP(i-12:0/i-17:0) + Cytidine monophosphate; catalyst: CDP-diacylglycerol--glycerol-3-phosphate 3-phosphatidyltransferase, mitochondrial (PGS1)

Proteins
Glycerol-3-phosphate dehydrogenase [NAD(+)], cytoplasmic (GPD1, P21695); 1-Acyl-sn-glycerol-3-phosphate acyltransferase epsilon (AGPAT5, Q9NUQ2); Phosphatidate cytidylyltransferase 2 (CDS2, O95674); CDP-diacylglycerol--glycerol-3-phosphate 3-phosphatidyltransferase, mitochondrial (PGS1, Q32NB8); Phosphatidylglycerophosphatase and protein-tyrosine phosphatase 1 (PTPMT1, Q8WUK0); Cardiolipin synthase (CRLS1, Q9UJA2); Glycerol-3-phosphate acyltransferase

Genes in the diagram
GPAM

Metabolites
CDP-DG(a-15:0/i-13:0); CDP-DG(i-12:0/i-17:0); Coenzyme A; Cytidine monophosphate; Cytidine triphosphate; Dihydroxyacetone phosphate; Glycerol 3-phosphate; Hydrogen Ion; Isododecanoyl-CoA; Isoheptadecanoyl-CoA; LysoPA(i-12:0/0:0); NAD; NADH; PA(i-12:0/i-17:0); PG(16:0/16:0); PGP(i-12:0/i-17:0); Phosphate; Pyrophosphate; Water

Description
Cardiolipin (CL) is an important component of the inner mitochondrial membrane where it constitutes about 20% of the total lipid composition. It is essential for the optimal function of numerous enzymes that are involved in mitochondrial energy metabolism (Wikipedia). Cardiolipin biosynthesis occurs mainly in the mitochondria, but there also exists an alternative synthesis route for CDP-diacylglycerol that takes place in the endoplasmic reticulum. This second route may supplement this pathway. All membrane-localized enzymes are coloured dark green in the image. First, dihydroxyacetone phosphate (or glycerone phosphate) from glycolysis is used by the cytosolic enzyme glycerol-3-phosphate dehydrogenase [NAD(+)] to synthesize sn-glycerol 3-phosphate. Second, the mitochondrial outer membrane enzyme glycerol-3-phosphate acyltransferase esterifies an acyl-group to the sn-1 position of sn-glycerol 3-phosphate to form 1-acyl-sn-glycerol 3-phosphate (lysophosphatidic acid or LPA). Third, the enzyme 1-acyl-sn-glycerol-3-phosphate acyltransferase converts LPA into phosphatidic acid (PA or 1,2-diacyl-sn-glycerol 3-phosphate) by esterifying an acyl-group to the sn-2 position of the glycerol backbone. PA is then transferred to the inner mitochondrial membrane to continue cardiolipin synthesis. Fourth, magnesium-dependent phosphatidate cytidylyltransferase catalyzes the conversion of PA into CDP-diacylglycerol. Fifth, CDP-diacylglycerol--glycerol-3-phosphate 3-phosphatidyltransferase synthesizes phosphatidylglycerophosphate (PGP). Sixth, phosphatidylglycerophosphatase and protein-tyrosine phosphatase dephosphorylates PGP to form phosphatidylglycerol (PG). Last, cardiolipin synthase catalyzes the synthesis of cardiolipin by transferring a phosphatidyl group from a second CDP-diacylglycerol to PG. It requires a divalent metal cation cofactor.

References
PMID 16678169, PMID 21173190, PMID 22409430, PMID 18238778, PMID 16460752